Base excision repair - Streptomyces sp. ICC4
KEGG pathway stic03410
Organism: Streptomyces sp. ICC4 (Prokaryotes > Bacteria > Actinomycetota > Streptomyces)
Genes are placed on KEGG's reference pathway by orthology. The organism may not use every step.
Only part of this genome's gene assignments is listed here.
Class: Genetic Information Processing > Replication and repair

Base excision repair (BER) is the predominant DNA damage repair pathway for the processing of small base lesions, derived from oxidation and alkylation damages. BER is normally defined as DNA repair initiated by lesion-specific DNA glycosylases and completed by either of the two sub-pathways: short-patch BER where only one nucleotide is replaced and long-patch BER where 2-13 nucleotides are replaced. Each sub-pathway of BER relies on the formation of protein complexes that assemble at the site of the DNA lesion and facilitate repair in a coordinated fashion. This process of complex formation appears to provide an increase in specificity and efficiency to the BER pathway, thereby facilitating the maintenance of genome integrity by preventing the accumulation of highly toxic repair intermediates.

Genes:
  xth (DRB89_12020): (GenBank) exodeoxyribonuclease III [K01142; EC 3.1.11.2]
  xth (DRB89_20905): (GenBank) exodeoxyribonuclease III [K01142; EC 3.1.11.2]
  DRB89_02540: endonuclease IV [K01151; EC 3.1.21.2]
  DRB89_07785: DNA-3-methyladenine glycosylase I [K01246; EC 3.2.2.20]
  DRB89_09305: DNA ligase (NAD(+)) LigA [K01972; EC 6.5.1.2]
  DRB89_28425: DNA ligase (NAD(+)) LigA [K01972; EC 6.5.1.2]
  DRB89_35185: DNA polymerase I [K02335; EC 2.7.7.7]
  DRB89_20270: uracil-DNA glycosylase [K03648; EC 3.2.2.27]
  DRB89_26755: uracil-DNA glycosylase [K03648; EC 3.2.2.27]
  DRB89_11640: G/U mismatch-specific DNA glycosylase [K03649; EC 3.2.2.28]
  DRB89_33395: DNA-3-methyladenine glycosylase [K03652; EC 3.2.2.21]
  DRB89_13045: Fpg/Nei family DNA glycosylase [K05522; EC 3.2.2.-, 4.2.99.18]
  DRB89_32470: DNA glycosylase [K05522; EC 3.2.2.-, 4.2.99.18]
  DRB89_27670: Fpg/Nei family DNA glycosylase [K10563; EC 3.2.2.23, 4.2.99.18]
  DRB89_32265: DNA-formamidopyrimidine glycosylase [K10563; EC 3.2.2.23, 4.2.99.18]
  nth (DRB89_06560): (GenBank) endonuclease III [K10773; EC 3.2.2.-, 4.2.99.18]
  DRB89_24650: DNA-3-methyladenine glycosylase [K13529; EC 3.2.2.21]
